One subsystem of Path2Models BMID000000140549, a genome-scale metabolic model of Shewanella frigidimarina (strain NCIMB 400): 38 reactions and 80 genes.
The model assigns no subsystems; reactions are grouped by the KEGG pathway of their KEGG reaction, so a group may be only a fragment of its pathway. Arrows are two-way because the pipeline did not curate directions.

1. Acetyl-CoA:acetyl-CoA C-acetyltransferase, EC 2.3.1.16, 2.3.1.9
   CoA + acetoacetyl-CoA(4-) ⇌ 2 acetyl-CoA(4-)  (intracellular)
   Genes: SFRI_RS06875 [Sfri_1338] or SFRI_RS10615 [Sfri_2063]
   KEGG R00238

2. acetyl-CoA:enzyme N6-(dihydrolipoyl)lysine S-acetyltransferase, EC 2.3.1.12
   dihydrolipoylprotein + acetyl-CoA(4-) ⇌ CoA + [Dihydrolipoyllysine-residue acetyltransferase] S-acetyldihydrolipoyllysine  (intracellular)
   Genes: aceF [Sfri_3776] or SFRI_RS01660 [Sfri_0318] or SFRI_RS01665 [Sfri_0319] or lpdA [Sfri_3775] or aceE [Sfri_3777]
   KEGG R02569

3. R03270, EC 1.2.4.1
   H(+) + [Dihydrolipoyllysine-residue acetyltransferase] S-acetyldihydrolipoyllysine + Thiamine diphosphate ⇌ 2-Hydroxyethyl-ThPP + Enzyme N6-(lipoyl)lysine  (intracellular)
   Genes: SFRI_RS01660 [Sfri_0318] or SFRI_RS01665 [Sfri_0319] or aceE [Sfri_3777] or lpdA [Sfri_3775] or aceF [Sfri_3776]
   KEGG R03270

4. pyruvate:thiamin diphosphate acetaldehydetransferase (decarboxylating), EC 1.2.4.1, 2.2.1.6, 4.1.1.1
   H(+) + H(+) + pyruvate + Thiamine diphosphate ⇌ CO(2) + 2-Hydroxyethyl-ThPP  (intracellular)
   Genes: SFRI_RS01660 [Sfri_0318] or SFRI_RS01665 [Sfri_0319] or aceE [Sfri_3777] or ilvG [Sfri_0422] or ilvM [Sfri_0423] or ilvN [Sfri_1627] or SFRI_RS08395 [Sfri_1628] or lpdA [Sfri_3775] or aceF [Sfri_3776] or MetaCyc_GIXS_3895_MONOMER
   KEGG R00014

5. ATP:oxaloacetate carboxy-lyase (transphosphorylating;phosphoenolpyruvate-forming), EC 4.1.1.49
   CO(2) + ADP + phosphoenolpyruvate ⇌ ATP + oxaloacetate  (intracellular)
   Genes: SFRI_RS00520 [Sfri_0101] or ppc [Sfri_0189] or MetaCyc_GIXS_104_MONOMER
   KEGG R00341

6. (S)-malate:NAD+ oxidoreductase, EC 1.1.1.299, 1.1.1.37, 1.1.1.38
   H(+) + NADH(2-) + oxaloacetate ⇌ NAD(+) + (S)-malate  (intracellular)
   Genes: mdh [Sfri_3173] or MetaCyc_GIXS_3287_MONOMER
   KEGG R00342

7. (S)-malate hydro-lyase (fumarate-forming), EC 4.2.1.2
   H2O + fumarate(2-) ⇌ (S)-malate  (intracellular)
   Genes: SFRI_RS01215 [Sfri_0229] or SFRI_RS11095 [Sfri_2156] or MetaCyc_GIXS_245_MONOMER or MetaCyc_GIXS_715_MONOMER
   KEGG R01082

8. (S)-malate:NAD+ oxidoreductase (decarboxylating), EC 1.1.1.38, 1.1.1.39, 1.1.1.40, 4.1.1.3
   NAD(+) + (S)-malate ⇌ NADH(2-) + CO(2) + pyruvate  (intracellular)
   Genes: SFRI_RS04290 [Sfri_0833] or SFRI_RS19295 [Sfri_3757] or MetaCyc_GIXS_873_MONOMER
   KEGG R00214

9. phosphate:oxaloacetate carboxy-lyase (adding phosphate;phosphoenolpyruvate-forming), EC 4.1.1.31
   H(+) + oxaloacetate + phosphate ⇌ CO(2) + H2O + phosphoenolpyruvate  (intracellular)
   Genes: ppc [Sfri_0189] or SFRI_RS00520 [Sfri_0101]
   KEGG R00345

10. oxaloacetate carboxy-lyase (pyruvate-forming), EC 1.1.1.38, 1.1.1.40, 4.1.1.-, 4.1.1.3
   H(+) + oxaloacetate ⇌ CO(2) + pyruvate  (intracellular)
   Genes: SFRI_RS05505 [Sfri_1065] or oadA [Sfri_1066] or SFRI_RS05515 [Sfri_1067] or MetaCyc_GIXS_1115_MONOMER or MetaCyc_GIXS_1116_MONOMER
   KEGG R00217, R00219

11. (S)-Malate:NADP+ oxidoreductase(oxaloacetate-decarboxylating), EC 1.1.1.38, 1.1.1.39, 1.1.1.40, 4.1.1.3
   CO(2) + pyruvate + NADPH ⇌ NADP(+) + (S)-malate  (intracellular)
   Genes: SFRI_RS19295 [Sfri_3757] or MetaCyc_GIXS_873_MONOMER or MetaCyc_GIXS_3875_MONOMER
   KEGG R00216

12. acetyl-CoA:glyoxylate C-acetyltransferase (thioester-hydrolysing, carboxymethyl-forming), EC 2.3.3.9, 4.1.3.2
   H2O + acetyl-CoA(4-) + glyoxylate ⇌ H(+) + CoA + (S)-malate  (intracellular)
   Genes: aceB [Sfri_1101] or SFRI_RS16190 [Sfri_3137] or SFRI_RS20075 [Sfri_3904] or MetaCyc_GIXS_1151_MONOMER or MetaCyc_GIXS_3251_MONOMER or MetaCyc_GIXS_4033_MONOMER
   KEGG R00472

13. (S)-malate:NADP+ oxidoreductase, EC 1.1.1.299, 1.1.1.82
   H(+) + oxaloacetate + NADPH ⇌ NADP(+) + (S)-malate  (intracellular)
   Genes: mdh [Sfri_3173]
   KEGG R00343

14. Acetaldehyde:NADP+ oxidoreductase, EC 1.2.1.3, 1.2.1.4, 1.2.1.5
   H2O + NADP(+) + acetaldehyde ⇌ 2 H(+) + acetate + NADPH  (intracellular)
   Genes: SFRI_RS04540 [Sfri_0883]
   KEGG R00711

15. Acetaldehyde:NAD+ oxidoreductase, EC 1.17.1.4, 1.2.1.18, 1.2.1.19, 1.2.1.21, 1.2.1.22, 1.2.1.24, 1.2.1.28, 1.2.1.3, 1.2.1.31, 1.2.1.32, 1.2.1.36, 1.2.1.39, 1.2.1.41, 1.2.1.46, 1.2.1.47, 1.2.1.48, 1.2.1.5, 1.2.1.69, 1.2.1.8, 1.5.1.12
   H2O + acetaldehyde + NAD(+) ⇌ 2 H(+) + NADH(2-) + acetate  (intracellular)
   Genes: SFRI_RS04540 [Sfri_0883] or MetaCyc_GIXS_977_MONOMER or MetaCyc_GIXS_2106_MONOMER
   KEGG R00710

16. ATP:acetate phosphotransferase, EC 2.7.2.1, 2.7.2.15
   acetyl phosphate(2-) + ADP ⇌ acetate + ATP  (intracellular)
   Genes: ackA [Sfri_2476] or MetaCyc_GIXS_2559_MONOMER
   KEGG R00315

17. ATP:acetate adenylyltransferase, EC 6.2.1.1
   H(+) + acetate + ATP ⇌ diphosphate(3-) + acetyl AMP  (intracellular)
   Genes: acs [Sfri_1469]
   KEGG R00316

18. acetyl adenylate:CoA acetyltransferase, EC 6.2.1.1
   H(+) + AMP + acetyl-CoA(4-) ⇌ CoA + acetyl AMP  (intracellular)
   Genes: acs [Sfri_1469]
   KEGG R00236

19. diphosphate:acetate phosphotransferase, EC 2.7.2.12
   acetyl phosphate(2-) + phosphate ⇌ diphosphate(3-) + acetate  (intracellular)
   Genes: ackA [Sfri_2476]
   KEGG R00320

20. Acetate:CoA ligase (ADP-forming), EC 6.2.1.13
   CoA + acetate + ATP ⇌ acetyl-CoA(4-) + ADP + phosphate  (intracellular)
   Genes: acs [Sfri_1469] or MetaCyc_GIXS_1528_MONOMER
   KEGG R00229

21. acetyl-CoA:3-methyl-2-oxobutanoate C-acetyltransferase (thioester-hydrolysing, carboxymethyl-forming), EC 2.3.3.13, 4.1.3.12
   H2O + acetyl-CoA(4-) + 3-methyl-2-oxobutanoate ⇌ H(+) + CoA + (2S)-2-isopropylmalate(2-)  (intracellular)
   Genes: leuA [Sfri_3820] or MetaCyc_GIXS_3948_MONOMER
   KEGG R01213

22. acetaldehyde:NAD+ oxidoreductase (CoA-acetylating), EC 1.2.1.10
   H(+) + NADH(2-) + acetyl-CoA(4-) ⇌ CoA + acetaldehyde + NAD(+)  (intracellular)
   Genes: adhE [Sfri_1898] or MetaCyc_GIXS_977_MONOMER or MetaCyc_GIXS_2106_MONOMER
   KEGG R00228

23. enzyme N6-(dihydrolipoyl)lysine:NAD+ oxidoreductase, EC 1.8.1.4
   H(+) + NADH(2-) + Enzyme N6-(lipoyl)lysine ⇌ dihydrolipoylprotein + NAD(+)  (intracellular)
   Genes: lpdA [Sfri_3775] or odhB [Sfri_2342] or sucA [Sfri_2343] or SFRI_RS09945 [Sfri_1935] or SFRI_RS09950 [Sfri_1936] or SFRI_RS09955 [Sfri_1937] or SFRI_RS01660 [Sfri_0318] or SFRI_RS01665 [Sfri_0319] or aceF [Sfri_3776] or aceE [Sfri_3777]
   KEGG R07618

24. (R)-Lactate:NAD+ oxidoreductase, EC 1.1.1.28
   H(+) + NADH(2-) + pyruvate ⇌ (R)-lactate + NAD(+)  (intracellular)
   Genes: SFRI_RS02670 [Sfri_0518] or MetaCyc_GIXS_541_MONOMER
   KEGG R00704

25. (R)-S-Lactoylglutathione hydrolase, EC 3.1.2.6
   H(+) + (R)-lactate + glutathione ⇌ (R)-S-lactoylglutathionate(1-) + H2O  (intracellular)
   Genes: gloB [Sfri_2207] or MetaCyc_GIXS_2290_MONOMER
   KEGG R01736

26. (R)-S-Lactoylglutathione methylglyoxal-lyase (isomerizing), EC 4.4.1.5
   methylglyoxal + glutathione ⇌ (R)-S-lactoylglutathionate(1-)  (intracellular)
   Genes: gloA [Sfri_2098] or gloA [Sfri_2179] or MetaCyc_GIXS_2172_MONOMER or MetaCyc_GIXS_2259_MONOMER
   KEGG R02530

27. (S)-Lactate:NAD+ oxidoreductase, EC 1.1.1.27
   H(+) + NADH(2-) + pyruvate ⇌ (S)-lactate + NAD(+)  (intracellular)
   Genes: MetaCyc_GIXS_3287_MONOMER
   KEGG R00703

28. acetyl-CoA:phosphate acetyltransferase, EC 2.3.1.8
   CoA + acetyl phosphate(2-) ⇌ acetyl-CoA(4-) + phosphate  (intracellular)
   Genes: pta [Sfri_2477] or MetaCyc_GIXS_2560_MONOMER
   KEGG R00230

29. Acetyl-CoA:formate C-acetyltransferase, EC 1.97.1.4, 2.3.1.54
   CoA + pyruvate ⇌ acetyl-CoA(4-) + formate  (intracellular)
   Genes: pflB [Sfri_2473] or SFRI_RS01660 [Sfri_0318] or SFRI_RS01665 [Sfri_0319] or lpdA [Sfri_3775] or aceF [Sfri_3776] or aceE [Sfri_3777] or MetaCyc_GIXS_2556_MONOMER
   KEGG R00212

30. pyruvate:ferredoxin 2-oxidoreductase (CoA-acetylating), EC 1.2.7.-, 1.2.7.1
   H(+) + CO(2) + reduced ferredoxin + acetyl-CoA(4-) ⇌ CoA + oxidized ferredoxin + pyruvate  (intracellular)
   Genes: SFRI_RS01660 [Sfri_0318] or SFRI_RS01665 [Sfri_0319] or pflB [Sfri_2473] or lpdA [Sfri_3775] or aceF [Sfri_3776] or aceE [Sfri_3777]
   KEGG R01196

31. ATP:pyruvate 2-O-phosphotransferase, EC 2.7.1.40
   pyruvate + ATP ⇌ H(+) + ADP + phosphoenolpyruvate  (intracellular)
   Genes: pyk [Sfri_1890] or ndk [Sfri_2417] or ppsA [Sfri_2297] or MetaCyc_GIXS_1959_MONOMER
   KEGG R00200

32. ATP:pyruvate,water phosphotransferase, EC 2.7.9.2
   H2O + pyruvate + ATP ⇌ 2 H(+) + AMP + phosphoenolpyruvate + phosphate  (intracellular)
   Genes: ppsA [Sfri_2297] or pyk [Sfri_1890] or MetaCyc_GIXS_2380_MONOMER
   KEGG R00199

33. NTP:pyruvate O2-phosphotransferase, EC 2.7.1.40
   pyruvate + ribonucleoside triphosphate ⇌ ribonucleoside diphosphate + phosphoenolpyruvate  (intracellular)
   Genes: pyk [Sfri_1890] or ppsA [Sfri_2297]
   KEGG R02320

34. GTP:oxaloacetate carboxy-lyase (adding GTP;phosphoenolpyruvate-forming), EC 4.1.1.32
   H(+) + oxaloacetate + GTP ⇌ CO(2) + GDP(2-) + phosphoenolpyruvate  (intracellular)
   Genes: SFRI_RS00520 [Sfri_0101] or ppc [Sfri_0189]
   KEGG R00431

35. ITP:oxaloacetate carboxy-lyase (adding ITP; phosphoenolpyruvate-forming), EC 4.1.1.32, 4.1.1.49
   H(+) + CO(2) + phosphoenolpyruvate + IDP ⇌ ITP(3-) + oxaloacetate  (intracellular)
   Genes: SFRI_RS00520 [Sfri_0101] or ppc [Sfri_0189]
   KEGG R00726

36. Pyruvate:carbon-dioxide ligase (ADP-forming), EC 6.4.1.1
   pyruvate + ATP + bicarbonate ⇌ H(+) + oxaloacetate + ADP + phosphate  (intracellular)
   Genes: SFRI_RS05505 [Sfri_1065] or oadA [Sfri_1066] or SFRI_RS05515 [Sfri_1067]
   KEGG R00344

37. Acetyl-CoA hydrolase, EC 3.1.2.1
   H2O + acetyl-CoA(4-) ⇌ H(+) + CoA + acetate  (intracellular)
   Genes: MetaCyc_GIXS_902_MONOMER
   KEGG R00227

38. Succinate:ubiquinone oxidoreductase, EC 1.3.5.1
   succinate(2-) + Ubiquinone ⇌ Ubiquinol + fumarate(2-)  (intracellular)
   Genes: SFRI_RS02370 [Sfri_0456] or SFRI_RS02375 [Sfri_0457] or SFRI_RS02380 [Sfri_0458] or SFRI_RS03505 [Sfri_0678] or SFRI_RS03510 [Sfri_0679] or SFRI_RS03515 [Sfri_0680] or SFRI_RS12055 [Sfri_2344] or sdhA [Sfri_2345] or sdhD [Sfri_2346] or sdhC [Sfri_2347] or SFRI_RS13260 [Sfri_2586] or SFRI_RS18960 [Sfri_3690]
   KEGG R02164

Genes: SFRI_RS04540, MetaCyc_GIXS_977_MONOMER, MetaCyc_GIXS_2106_MONOMER, SFRI_RS01660, SFRI_RS01665, aceE, ilvG, ilvM, ilvN, SFRI_RS08395, lpdA, aceF, MetaCyc_GIXS_3895_MONOMER, pyk, ndk, ppsA, MetaCyc_GIXS_1959_MONOMER, odhB, sucA, SFRI_RS09945, SFRI_RS09950, SFRI_RS09955, SFRI_RS00520, ppc, MetaCyc_GIXS_104_MONOMER, SFRI_RS01215, SFRI_RS11095, MetaCyc_GIXS_245_MONOMER, MetaCyc_GIXS_715_MONOMER, mdh, MetaCyc_GIXS_3287_MONOMER, SFRI_RS06875, SFRI_RS10615, leuA, MetaCyc_GIXS_3948_MONOMER, adhE, pta, MetaCyc_GIXS_2560_MONOMER, ackA, MetaCyc_GIXS_2559_MONOMER, MetaCyc_GIXS_2380_MONOMER, gloA, MetaCyc_GIXS_2172_MONOMER, MetaCyc_GIXS_2259_MONOMER, SFRI_RS02670, MetaCyc_GIXS_541_MONOMER, gloB, MetaCyc_GIXS_2290_MONOMER, SFRI_RS05505, oadA, SFRI_RS05515, MetaCyc_GIXS_1115_MONOMER, MetaCyc_GIXS_1116_MONOMER, SFRI_RS04290, SFRI_RS19295, MetaCyc_GIXS_873_MONOMER, pflB, MetaCyc_GIXS_2556_MONOMER, MetaCyc_GIXS_3875_MONOMER, aceB, SFRI_RS16190, SFRI_RS20075, MetaCyc_GIXS_1151_MONOMER, MetaCyc_GIXS_3251_MONOMER, MetaCyc_GIXS_4033_MONOMER, acs, MetaCyc_GIXS_1528_MONOMER, SFRI_RS02370, SFRI_RS02375, SFRI_RS02380, SFRI_RS03505, SFRI_RS03510, SFRI_RS03515, SFRI_RS12055, sdhA, sdhD, sdhC, SFRI_RS13260, SFRI_RS18960, MetaCyc_GIXS_902_MONOMER

Subsystem: Pyruvate metabolism